AGORA2 Lactobacillus paracasei subsp paracasei Lpp120: Cholesterol metabolism
Organism: Lactobacillus paracasei subsp paracasei Lpp120
5 reactions and 6 genes.
Reactions are grouped by the subsystem they have in other AGORA2 strains.

- Dimethylallyl diphosphate + Isopentenyl diphosphate => Geranyl diphosphate + Diphosphate in the cytoplasm. Dimethylallyltranstransferase (EC 2.5.1.1), encoded by unknown genes and LPP120_RS04785. Rhea 22411; KEGG R01658; MetaNetX MNXR97512.
- Geranyl diphosphate + Isopentenyl diphosphate => Farnesyl diphosphate + Diphosphate in the cytoplasm. Geranyltranstransferase (EC 2.5.1.10), encoded by unknown genes and LPP120_RS04785) or LPP120_RS04785. Rhea 19364; KEGG R02003; MetaNetX MNXR99634.
- Farnesyl diphosphate + Isopentenyl diphosphate => 2-trans,6-trans,10-trans-geranylgeranyl diphosphate(3-) + Diphosphate in the cytoplasm. Farnesyltranstransferase (EC 2.5.1.29), encoded by LPP120_RS08395 or LPP120_RS00655 or LPP120_RS08400. MetaNetX MNXR55435.
- Farnesyl diphosphate + Isopentenyl diphosphate => Diphosphate + trans,trans,cis-Geranylgeranyl diphosphate in the cytoplasm. Farnesyltranstransferase (Trans, Trans, Cis-Geranylgeranyl Diphosphate-Generating) (EC 2.5.1.-), encoded by LPP120_RS04525. MetaNetX MNXR99666.
- proton + Nicotinamide adenine dinucleotide - reduced + O2 + squalene => (S)-2,3-epoxysqualene + Water + Nicotinamide adenine dinucleotide in the cytoplasm. Squalene epoxidase (nad[c]), encoded by WP_003595009.1. MetaNetX MNXR4898.